Helicobacter typhlonius ATCC BAA 367 (ModelSEED/AGORA2_models): genome-scale metabolic model of Helicobacter typhlonius
File Helicobacter_typhlonius_ATCC_BAA_367.xml in the GitHub repository ModelSEED/AGORA2_models.

The model has 993 reactions, 964 metabolites and 413 genes. Metabolites by compartment: cytoplasm 816, extracellular 74, periplasm 74.
The model file names no subsystems; reactions are grouped by the subsystem or pathway that their identifiers have in BiGG, VMH, KEGG or MetaCyc, so a group may be only a fragment of its pathway.

Subsystems (reactions, genes):
- Glycerophospholipid metabolism: 171, 13
- Transport, periplasmatic: 83, 0
- Exchange/demand reaction: 83, 94
- Cofactor and Prosthetic Group Biosynthesis: 82, 60
- Fatty acid synthesis: 71, 6
- Cell Envelope Biosynthesis: 51, 23
- Lipopolysaccharide Biosynthesis / Recycling: 27, 12
- Transport, Outer Membrane Porin: 24, 0
- Nucleotide Salvage Pathway: 23, 11
- Transport, Inner Membrane: 20, 0
- Arginine and proline metabolism: 19, 20
- Purine and Pyrimidine Biosynthesis: 18, 22
- Tyrosine, Tryptophan, and Phenylalanine Metabolism: 18, 20
- Valine, leucine, and isoleucine metabolism: 16, 10
- Alternate Carbon Metabolism: 15, 14
- Peptide metabolism: 15, 4
- Cell wall biosynthesis: 12, 4
- Citric Acid Cycle: 11, 8
- Glycolysis / Gluconeogenesis: 11, 11
- Histidine metabolism: 11, 11
- Oxidative Phosphorylation: 11, 7
- Folate Metabolism: 10, 7
- Reactions with no subsystem: 9, 12
- Transport, Outer Membrane: 9, 0
- Threonine and Lysine Metabolism: 9, 9
- Methionine Metabolism: 8, 6
- Transport, ABC system: 8, 0
- Alanine and Aspartate Metabolism: 7, 7
- Pentose phosphate pathway: 7, 6
- Methionine and cysteine metabolism: 6, 4
- Pyruvate metabolism: 6, 10
- Terpenoid backbone biosynthesis: 5, 2
- Inorganic Ion Transport and Metabolism: 5, 0
- Cysteine Metabolism: 4, 6
- Lipopolysaccharide biosynthesis: 4, 1
- Peptidoglycan Metabolism: 4, 3
- TETRAHYDROBIOPTERIN METABOLISM: 4, 2
- Amino Acid Metabolism: 3, 3
- Aminosugar metabolism: 3, 4
- Membrane Lipid Metabolism: 3, 3
- Nucleotide Metabolism: 3, 3
- Glycine, serine, alanine, and threonine metabolism: 3, 4
- Respiration: 3, 0
- Transport, extracellular: 3, 4
- COA SYNTHESIS: 3, 3
- Glycine and Serine Metabolism: 3, 3
- Fatty Acid Degradation: 2, 1
- Phenylalanine, tyrosine and tryptophan biosynthesis: 2, 3
- Folate biosynthesis: 2, 2
- Riboflavin metabolism: 2, 3
- Fructose and mannose metabolism: 2, 2
- Heme synthesis: 2, 2
- Nitrogen metabolism: 2, 2
- Teichoic acid biosynthesis: 2, 1
- Purine synthesis: 2, 2
- Glutamate metabolism: 2, 2
- Anaplerotic Reactions: 2, 2
- Valine, leucine and isoleucine degradation: 2, 0
- Vitamin B6 metabolism: 2, 2
- ROS Detoxification: 2, 2
- Citrate cycle (TCA cycle): 2, 1
- Purine catabolism: 1, 1
- Energy Production and Conversion: 1, 2
- Lipids: 1, 1
- Pyruvate Met: 1, 1
- Thiamine metabolism: 1, 1
- Other Amino Acid Metabolism: 1, 2
- Ubiquinone and other terpenoid-quinone biosynthesis: 1, 0
- Urea cycle/amino group metabolism: 1, 1
- Biotin metabolism: 1, 2
- Aminobenzoate degradation: 1, 2
- Pyrimidine metabolism: 1, 1
- Coenzymes and prosthetic groups: 1, 0
- Tetrahydrobiopterin: 1, 1
- Methane metabolism: 1, 2
- Porphyrin and chlorophyll metabolism: 1, 1
- N-Glycan biosynthesis: 1, 1
- Galactose metabolism: 1, 1
- Glutathione metabolism: 1, 0
- Peptidoglycan biosynthesis: 1, 1
- Alternate Carbon and Nitrogen source, Dipeptide Metabolism: 1, 4
- Amino acids and related molecules: 1, 1
- Central Metabolism: 1, 1
- Lysine metabolism: 1, 0
- Phenylalanine metabolism: 1, 1
- Nucleotides and nucleic acids: 1, 1
- Nicotinate and nicotinamide metabolism: 1, 0
- Purine metabolism: 1, 1
- Nitrate Reduction Pathway: 1, 1
- Pyrimidine synthesis: 1, 1
- Transport: 1, 0
- CoA Biosynthesis: 1, 1
- Selenoamino acid metabolism: 1, 1
- Cofactor and Prosthetic Group Metabolism: 1, 1
- Sulfur metabolism: 1, 1
- Tryptophan metabolism: 1, 2
- Aminosugars metabolism: 1, 1
- Pyrimidine catabolism: 1, 1
- Bile acid synthesis: 1, 0
- Nucleotide interconversion: 1, 1